Biopterin metabolism in Homo sapiens
Subsystem of blankName (saracardoso/Metabolic_Models), a genome-scale metabolic model of Homo sapiens. It holds 27 reactions and 12 genes.

1. MAR04160, EC 3.5.4.16
   GTP + H2O -> 6-[(1S,2R)-1,2-dihydroxy-3-triphosphooxypropyl]-7,8-dihydropterin + formate + H+  (cytosol)
   Genes: GCH1
   Evidence: PMID 10727395

2. MAR04163, EC 4.2.3.12
   6-[(1S,2R)-1,2-dihydroxy-3-triphosphooxypropyl]-7,8-dihydropterin -> 6-pyruvoyltetrahydropterin + triphosphate  (cytosol)
   Genes: PTS
   Evidence: PMID 7493990

3. MAR04165, EC 1.1.1.153
   6-pyruvoyltetrahydropterin + 2 H+ + 2 NADPH <-> 2 NADP+ + tetrahydrobiopterin  (cytosol)
   Genes: SPR

4. MAR04523, EC 1.5.1.34
   dihydrobiopterin + H+ + NADPH <-> NADP+ + tetrahydrobiopterin  (cytosol)
   Genes: QDPR
   Evidence: PMID 7317032

5. L-Tryptophan, Tetrahydrobiopterin:Oxygen Oxidoreductase (5-Hydroxylating), EC 1.14.16.4
   O2 + tetrahydrobiopterin + tryptophan -> 5-hydroxy-L-tryptophan + dihydrobiopterin + H2O  (cytosol)
   Genes: TPH1 or TPH2

6. MAR08740
   5-methyl-THF + dihydrobiopterin -> 5,10-methylene-THF + H+ + tetrahydrobiopterin  (cytosol)

7. MAR04166, EC 1.1.1.153, 1.1.1.220
   6-pyruvoyltetrahydropterin + H+ + NADPH -> 6-lactoyl-5,6,7,8-tetrahydropterin + NADP+  (cytosol)
   Genes: SPR
   Evidence: PMID 1883349, 2511841

8. MAR04167, EC 1.1.1.153
   6-lactoyl-5,6,7,8-tetrahydropterin + H+ + NADPH -> NADP+ + tetrahydrobiopterin  (cytosol)
   Genes: SPR
   Evidence: PMID 1883349

9. MAR04816, EC 3.1.3.1
   6-[(1S,2R)-1,2-dihydroxy-3-triphosphooxypropyl]-7,8-dihydropterin + 3 H2O -> dihydroneopterin + 2 H+ + 3 Pi  (cytosol)
   Genes: ALPL or ALPP or ALPG or ALPI
   Evidence: PMID 1730777

10. MAR04817, EC 3.5.4.16
   2,5-diamino-6-(5-triphosphoryl-3,4-trihydroxy-2-oxopentyl)-amino-4-oxopyrimidine <-> 6-[(1S,2R)-1,2-dihydroxy-3-triphosphooxypropyl]-7,8-dihydropterin + H2O  (cytosol)
   Genes: GCH1
   Evidence: PMID 10727395

11. MAR04833, EC 3.5.4.16
   2,5-diaminopyrimidine nucleoside triphosphate + formate + H+ <-> formamidopyrimidine nucleoside triphosphate + H2O  (cytosol)
   Genes: GCH1
   Evidence: PMID 10727395

12. MAR04162, EC 3.5.4.16
   GTP + H2O -> 6-[(1S,2R)-1,2-dihydroxy-3-triphosphooxypropyl]-7,8-dihydropterin + formate + H+  (nucleus)
   Genes: GCH1
   Evidence: PMID 10727395

13. MAR04818, EC 3.5.4.16
   2,5-diamino-6-(5-triphosphoryl-3,4-trihydroxy-2-oxopentyl)-amino-4-oxopyrimidine <-> 6-[(1S,2R)-1,2-dihydroxy-3-triphosphooxypropyl]-7,8-dihydropterin + H2O  (nucleus)
   Genes: GCH1
   Evidence: PMID 10727395

14. MAR08738, EC 4.2.3.12
   6-[(1S,2R)-1,2-dihydroxy-3-triphosphooxypropyl]-7,8-dihydropterin -> 6-pyruvoyltetrahydropterin + triphosphate  (nucleus)
   Genes: PTS

15. MAR08739, EC 1.1.1.153
   6-pyruvoyltetrahydropterin + 2 H+ + 2 NADPH -> 2 NADP+ + tetrahydrobiopterin  (nucleus)
   Genes: SPR

16. MAR04834, EC 3.5.4.16
   2,5-diaminopyrimidine nucleoside triphosphate + formate + H+ <-> formamidopyrimidine nucleoside triphosphate + H2O  (nucleus)
   Genes: GCH1
   Evidence: PMID 10727395

17. MAR04169, EC 3.5.4.16
   GTP + H2O -> formamidopyrimidine nucleoside triphosphate  (cytosol)
   Genes: GCH1
   Evidence: PMID 10727395

18. MAR04170, EC 3.5.4.16
   GTP + H2O -> formamidopyrimidine nucleoside triphosphate  (nucleus)
   Genes: GCH1
   Evidence: PMID 10727395

19. MAR04539, EC 4.2.1.96
   4alpha-hydroxytetrahydrobiopterin <-> H2O + O2-4a-cyclic-tetrahydrobiopterin  (cytosol)
   Genes: PCBD2 or PCBD1
   Evidence: PMID 10727395, 8921004, 10727395, 10727395, 10727395

20. MAR04541, EC 4.2.1.96
   O2-4a-cyclic-tetrahydrobiopterin <-> quinonoid dihydrobiopterin  (cytosol)
   Genes: PCBD2 or PCBD1

21. MAR04543, EC 4.2.1.96
   4alpha-hydroxytetrahydrobiopterin <-> H2O + quinonoid dihydrobiopterin  (cytosol)
   Genes: PCBD2 or PCBD1
   Evidence: PMID 1988938, 1355046, 10727395

22. MAR04540, EC 4.2.1.96
   4alpha-hydroxytetrahydrobiopterin <-> H2O + O2-4a-cyclic-tetrahydrobiopterin  (nucleus)
   Genes: PCBD2 or PCBD1
   Evidence: PMID 10727395, 8921004, 10727395, 10727395, 10727395

23. MAR04542, EC 4.2.1.96
   O2-4a-cyclic-tetrahydrobiopterin <-> quinonoid dihydrobiopterin  (nucleus)
   Genes: PCBD2 or PCBD1
   Evidence: PMID 8921004

24. MAR04544, EC 4.2.1.96
   4alpha-hydroxytetrahydrobiopterin <-> H2O + quinonoid dihydrobiopterin  (nucleus)
   Genes: PCBD2 or PCBD1
   Evidence: PMID 1988938, 1355046, 10727395

25. MAR04835, EC 3.5.4.16
   2,5-diamino-6-(5-triphosphoryl-3,4-trihydroxy-2-oxopentyl)-amino-4-oxopyrimidine <-> 2,5-diaminopyrimidine nucleoside triphosphate  (cytosol)
   Genes: GCH1
   Evidence: PMID 10727395

26. MAR04836, EC 3.5.4.16
   2,5-diamino-6-(5-triphosphoryl-3,4-trihydroxy-2-oxopentyl)-amino-4-oxopyrimidine <-> 2,5-diaminopyrimidine nucleoside triphosphate  (nucleus)
   Genes: GCH1
   Evidence: PMID 10727395

27. MAR08538, EC 4.2.1.96
   4alpha-hydroxytetrahydrobiopterin -> dihydrobiopterin + H2O  (cytosol)
   Genes: PCBD2 or PCBD1